. (ModelSEED/MicrobiomeNotebooks): Riboflavin metabolism
Organism: Odoribacter splanchnicus DSM 20712
10 reactions and 5 genes.
The model file names no subsystems; reactions are grouped by the subsystem or pathway that their identifiers have in BiGG, VMH, KEGG or MetaCyc, so a group may be only a fragment of its pathway.

1. D-ribulose 5-phosphate formate-lyase (L-3,4-dihydroxybutan-2-one 4-phosphate-forming), EC 4.1.99.12
   D-Ribulose5-phosphate => Formate + H+ + 3-4-dihydroxy-2-butanone4-phosphate  (cytosol)
   Genes: GBBCGM_17805

2. 5-amino-6-(D-ribitylamino)uracil butanedionetransferase, EC 2.5.1.78
   4--1-D-Ribitylamino-5-aminouracil + 3-4-dihydroxy-2-butanone4-phosphate => 2 H2O + Phosphate + H+ + 6-7-Dimethyl-8--1-D-ribityllumazine  (cytosol)
   Genes: GBBCGM_17810

3. 6,7-Dimethyl-8-(1-D-ribityl)lumazine:6,7-dimethyl-8-(1-D-ribityl)lumazine 2,3-butanediyltransferase, EC 2.5.1.9
   H+ + 2 6-7-Dimethyl-8--1-D-ribityllumazine => Riboflavin + 4--1-D-Ribitylamino-5-aminouracil  (cytosol)
   Genes: GBBCGM_17800

4. ATP:riboflavin 5'-phosphotransferase, EC 2.7.1.26
   ATP + Riboflavin <=> ADP + FMN + H+  (cytosol)
   Genes: GBBCGM_12255

5. ATP:FMN adenylyltransferase, EC 2.7.7.2
   ATP + FMN => PPi + FAD  (cytosol)
   Genes: GBBCGM_12255

6. GTP 7,8-8,9-dihydrolase (diphosphate-forming), EC 3.5.4.25
   3 H2O + GTP => PPi + Formate + 3 H+ + 2,5-Diamino-6-(5'-phosphoribosylamino)-4-pyrimidineone  (cytosol)
   Genes: GBBCGM_17805

7. 2,5-Diamino-6-hydroxy-4-(5-phosphoribosylamino)-pyrimidine 2-aminohydrolase, EC 3.5.4.26
   H2O + H+ + 2,5-Diamino-6-(5'-phosphoribosylamino)-4-pyrimidineone => NH3 + 5-Amino-6--5-phosphoribosylaminouracil  (cytosol)
   Genes: GBBCGM_17795

8. 5-amino-6-(5-phosphoribitylamino)uracil:NADP+ 1'-oxidoreductase, EC 1.1.1.193
   NADP + 5-Amino-6--5-phosphoribitylaminouracil <=> NADPH + H+ + 5-Amino-6--5-phosphoribosylaminouracil  (cytosol)
   Genes: GBBCGM_17795

9. 2,5-diamino-6-ribitylamino-4(3H)-pyrimidinone 5'-phosphate deaminase, EC 3.5.4.-
   H2O + H+ + 2,5-diamino-6-ribitylamino-4(3H)-pyrimidinone 5'-phosphate => NH3 + 5-Amino-6--5-phosphoribitylaminouracil  (cytosol)
   Genes: GBBCGM_17795

10. pyrimidine phosphatase, EC 3.1.3.-, 3.1.3.104
   H2O + 5-Amino-6--5-phosphoribitylaminouracil => Phosphate + 4--1-D-Ribitylamino-5-aminouracil  (cytosol)